A KEGG organism pathway
Organism: Emys orbicularis (European pond turtle) (Eukaryotes > Animals > Reptiles > Testudines)
Derived from the reference map by orthology, which does not show that the pathway is active here.
Only part of this genome's gene assignments is listed here. (part 4 of 8)

## Reaction sequence 57 (genes listed for only part of it)
Step 1: UDP-N-acetyl-alpha-D-glucosamine <=> N-Acetyl-D-mannosamine. UDP-N-acetyl-alpha-D-glucosamine + H2O <=> N-Acetyl-D-mannosamine + UDP (R00414, EC 3.2.1.183). Catalysed by bifunctional UDP-N-acetylglucosamine 2-epimerase / N-acetylmannosamine kinase: GNE (135880267).
Step 2: N-Acetyl-D-mannosamine <=> N-Acetyl-D-mannosamine 6-phosphate. ATP + N-Acetyl-D-mannosamine <=> ADP + N-Acetyl-D-mannosamine 6-phosphate (R02705, EC 2.7.1.60). Catalysed by bifunctional UDP-N-acetylglucosamine 2-epimerase / N-acetylmannosamine kinase: GNE.
Step 3: N-Acetyl-D-mannosamine 6-phosphate <=> N-Acetylneuraminate 9-phosphate. N-Acetylneuraminate 9-phosphate + Orthophosphate <=> N-Acetyl-D-mannosamine 6-phosphate + Phosphoenolpyruvate + H2O (R04435, EC 2.5.1.56, 2.5.1.57). Catalysed by sialic acid synthase: NANS (135880109).
Step 4: N-Acetylneuraminate 9-phosphate <=> N-Acetylneuraminate. N-Acetylneuraminate 9-phosphate + H2O <=> N-Acetylneuraminate + Orthophosphate (R01805, EC 3.1.3.29). Catalysed by N-acylneuraminate-9-phosphatase: NANP (135875995).
Step 5: N-Acetylneuraminate <=> CMP-N-acetylneuraminate. Reaction R01117.
Step 6: CMP-N-acetylneuraminate <=> CMP-N-glycoloylneuraminate. Reaction R01115.

## Reaction sequence 58 (genes listed for only part of it)
Step 1: L-Methionine <=> S-Adenosyl-L-methionine. Orthophosphate + Diphosphate + S-Adenosyl-L-methionine <=> ATP + L-Methionine + H2O (R00177, EC 2.5.1.6). Catalysed by S-adenosylmethionine synthetase: MAT2A (135873477), 135880346, MAT1A (135881537), MAT2B (135882152).
Step 2: S-Adenosyl-L-methionine <=> S-Adenosyl-L-homocysteine. S-Adenosyl-L-methionine + DNA cytosine <=> S-Adenosyl-L-homocysteine + 5-Methylcytosine in DNA (R04858, EC 2.1.1.37). Catalysed by DNA (cytosine-5)-methyltransferase 1: DNMT1 (135891586); DNA (cytosine-5)-methyltransferase 3: DNMT3A (135875658).
Step 3: S-Adenosyl-L-homocysteine <=> L-Homocysteine. S-Adenosyl-L-homocysteine + H2O <=> Adenosine + L-Homocysteine (R00192, EC 3.13.2.1). Catalysed by adenosylhomocysteinase: AHCYL1 (135877284), AHCYL2 (135877389), AHCY (135887222).
Step 4: L-Serine + L-Homocysteine <=> L-Cystathionine. Reaction R01290.

## Reaction sequence 59 (genes listed for only part of it)
Step 1: IMP <=> Xanthosine 5'-phosphate. Reaction R01130.
Step 2: Xanthosine 5'-phosphate <=> GMP. ATP + Xanthosine 5'-phosphate + Ammonia <=> AMP + Diphosphate + GMP (R01230, EC 6.3.5.2). Catalysed by GMP synthase (glutamine-hydrolysing): GMPS (135883576). Alternatively: ATP + Xanthosine 5'-phosphate + L-Glutamine + H2O <=> AMP + Diphosphate + GMP + L-Glutamate (R01231, EC 6.3.5.2). Catalysed by GMP synthase (glutamine-hydrolysing): GMPS.
Step 3: GMP <=> GDP. Reaction R00332.
Step 4: GDP <=> GTP. ATP + GDP <=> ADP + GTP (R00330, EC 2.7.4.6). Catalysed by nucleoside-diphosphate kinase: NME1, 135888329, NME7.

## Reaction sequence 60 (genes listed for only part of it)
Step 1: 1-Phosphatidyl-D-myo-inositol <=> 1-Phosphatidyl-1D-myo-inositol 4-phosphate. ATP + 1-Phosphatidyl-D-myo-inositol <=> ADP + 1-Phosphatidyl-1D-myo-inositol 4-phosphate (R03361, EC 2.7.1.67). Catalysed by phosphatidylinositol 4-kinase A: PI4KA (135890485); phosphatidylinositol 4-kinase B: PI4KB (135892148).
Step 2: 1-Phosphatidyl-1D-myo-inositol 4-phosphate <=> 1-Phosphatidyl-D-myo-inositol 4,5-bisphosphate. Reaction R03469.
Step 3: 1-Phosphatidyl-D-myo-inositol 4,5-bisphosphate <=> D-myo-Inositol 1,4,5-trisphosphate. 1-Phosphatidyl-D-myo-inositol 4,5-bisphosphate + H2O <=> D-myo-Inositol 1,4,5-trisphosphate + 1,2-Diacyl-sn-glycerol (R03435, EC 3.1.4.11). Catalysed by phosphatidylinositol phospholipase C, gamma-1: 135874120, PLCG1 (135887038); phosphatidylinositol phospholipase C, delta: PLCD1 (135874181); phosphatidylinositol phospholipase C, beta: PLCB1 (135875577), PLCB4 (135875851), PLCB2 (135878567), PLCB3 (135880824); phosphatidylinositol phospholipase C, gamma-2: PLCG2 (135888702); phosphatidylinositol phospholipase C, epsilon: PLCE1 (135881085); phosphatidylinositol phospholipase C, eta: PLCH1 (135883623), PLCH2 (135893513).
Step 4: D-myo-Inositol 1,4,5-trisphosphate <=> 1D-myo-Inositol 1,3,4,5-tetrakisphosphate. ATP + D-myo-Inositol 1,4,5-trisphosphate <=> ADP + 1D-myo-Inositol 1,3,4,5-tetrakisphosphate (R03433, EC 2.7.1.127). Catalysed by 1D-myo-inositol-triphosphate 3-kinase: ITPKA (135878558).

## Reaction sequence 61 (genes listed for only part of it)
Step 1: [Protein]-L-serine + UDP-N-acetyl-D-galactosamine <=> Tn antigen. Reaction R05907.
Step 2: Tn antigen <=> Thomsen-Friedenreich antigen. UDP-D-galactose + Tn antigen <=> UDP + Thomsen-Friedenreich antigen (R05908, EC 2.4.1.122). Catalysed by glycoprotein-N-acetylgalactosamine 3-beta-galactosyltransferase: C1GALT1 (135874036).
Step 3: Thomsen-Friedenreich antigen <=> (Gal)1 (GalNAc)1 (GlcNAc)1 (Ser/Thr)1. UDP-N-acetyl-D-glucosamine + Thomsen-Friedenreich antigen <=> UDP + G00025 (R05912, EC 2.4.1.102). Catalysed by beta-1,3-galactosyl-O-glycosyl-glycoprotein beta-1,6-N-acetylglucosaminyltransferase: GCNT1 (135880101); beta-1,6-N-acetylglucosaminyltransferase 4: GCNT4 (135880645).
Step 4: From the product of step 1: Tn antigen <=> (GalNAc)1 (GlcNAc)1 (Ser/Thr)1. Reaction R05909.
Step 5: (GalNAc)1 (GlcNAc)1 (Ser/Thr)1 <=> (GalNAc)1 (GlcNAc)2 (Ser/Thr)1. Reaction R05915.
Step 6: From the product of step 1: Tn antigen <=> (GalNAc)1 (GlcNAc)1 (Ser/Thr)1. UDP-N-acetyl-D-glucosamine + Tn antigen <=> UDP + G00031 (R05910, EC 2.4.1.102). Catalysed by beta-1,3-galactosyl-O-glycosyl-glycoprotein beta-1,6-N-acetylglucosaminyltransferase: GCNT1.

## Reaction sequence 62 (genes listed for only part of it)
Step 1: L-Histidine <=> Urocanate. L-Histidine <=> Urocanate + Ammonia (R01168, EC 4.3.1.3). Catalysed by histidine ammonia-lyase: HAL (135886496), 135886503.
Step 2: Urocanate <=> 4-Imidazolone-5-propanoate. 4-Imidazolone-5-propanoate <=> Urocanate + H2O (R02914, EC 4.2.1.49). Catalysed by urocanate hydratase: UROC1 (135881473).
Step 3: 4-Imidazolone-5-propanoate <=> N-Formimino-L-glutamate. 4-Imidazolone-5-propanoate + H2O <=> N-Formimino-L-glutamate (R02288, EC 3.5.2.7). Catalysed by imidazolonepropionase: AMDHD1 (135895258).
Step 4: N-Formimino-L-glutamate <=> N-Formyl-L-glutamate. Reaction R02286.
Step 5: N-Formyl-L-glutamate <=> L-Glutamate. Reaction R00525.

## Reaction sequence 63 (genes listed for only part of it)
Step 1: Glycine + Lipoylprotein <=> [Protein]-S8-aminomethyldihydrolipoyllysine + CO2. Reaction R03425.
Step 2: [Protein]-S8-aminomethyldihydrolipoyllysine + Tetrahydrofolate <=> Dihydrolipoylprotein + 5,10-Methylenetetrahydrofolate + Ammonia (R04125, EC 2.1.2.10). Catalysed by glycine cleavage system T protein (aminomethyltransferase): AMT.
Step 3: Dihydrolipoylprotein <=> Lipoylprotein. Dihydrolipoylprotein + NAD+ <=> Lipoylprotein + NADH + H+ (R03815, EC 1.8.1.4). Catalysed by dihydrolipoyl dehydrogenase: DLD.
Step 4: From the substrate of step 2: Glycine + Tetrahydrofolate <=> Ammonia + 5,10-Methylenetetrahydrofolate. Reaction R01221 (DLD, AMT), as in step 10 of reaction sequence 44.

## Reaction sequence 64 (genes listed for only part of it)
Step 1: Keratan sulfate <=> (Gal)2 (GlcNAc)2 (S)3. Reaction R07805.
Step 2: (Gal)2 (GlcNAc)2 (S)3 <=> (Gal)2 (GlcNAc)2 (S)2. G01945 + H2O <=> G01977 + Sulfate (R07806, EC 3.1.6.4). Catalysed by N-acetylgalactosamine-6-sulfatase: GALNS (135888652).
Step 3: (Gal)2 (GlcNAc)2 (S)2 <=> (Gal)1 (GlcNAc)2 (S)2. G01977 + H2O <=> G13073 + D-Galactose (R07807, EC 3.2.1.23). Catalysed by beta-galactosidase: GLB1 (135873496).
Step 4: (Gal)1 (GlcNAc)2 (S)2 <=> (Gal)1 (GlcNAc)2 (S)1. G13073 + H2O <=> G13074 + Sulfate (R07808, EC 3.1.6.14). Catalysed by N-acetylglucosamine-6-sulfatase: GNS.
Step 5: (Gal)1 (GlcNAc)2 (S)1 <=> (Gal)1 (GlcNAc)1 (S)1. Reaction R07809.

## Reaction sequence 65 (genes listed for only part of it)
Step 1: GTP <=> (8S)-3',8-Cyclo-7,8-dihydroguanosine 5'-triphosphate. Reaction R09394.
Step 2: (8S)-3',8-Cyclo-7,8-dihydroguanosine 5'-triphosphate <=> Precursor Z. Reaction R11372.
Step 3: Precursor Z <=> Molybdopterin. Precursor Z + 2 Thiocarboxy-[sulfur-carrier protein] <=> Molybdopterin + 2 Sulfur-carrier protein (R09395, EC 2.8.1.12). Catalysed by molybdopterin synthase catalytic subunit: MOCS2 (135880069).
Step 4: Molybdopterin <=> Adenylated molybdopterin. ATP + Molybdopterin <=> Diphosphate + Adenylated molybdopterin (R09726, EC 2.7.7.75). Catalysed by gephyrin: GPHN (135878742).
Step 5: Adenylated molybdopterin <=> Molybdoenzyme molybdenum cofactor. Adenylated molybdopterin + Molybdate <=> Molybdoenzyme molybdenum cofactor + AMP + H2O (R09735, EC 2.10.1.1). Catalysed by gephyrin: GPHN.

## Reaction sequence 66 (genes listed for only part of it)
Step 1: L-Ornithine <=> L-Glutamate 5-semialdehyde. L-Ornithine + 2-Oxoglutarate <=> L-Glutamate 5-semialdehyde + L-Glutamate (R00667, EC 2.6.1.13). Catalysed by ornithine--oxo-acid transaminase: OAT (135881200).
Step 2: L-Glutamate 5-semialdehyde <=> (S)-1-Pyrroline-5-carboxylate. L-Glutamate 5-semialdehyde <=> (S)-1-Pyrroline-5-carboxylate + H2O (R03314). Non-enzymatic.
Step 3: (S)-1-Pyrroline-5-carboxylate <=> L-Proline. L-Proline + NAD+ <=> (S)-1-Pyrroline-5-carboxylate + NADH + H+ (R01248, EC 1.5.1.2). Catalysed by pyrroline-5-carboxylate reductase: PYCR1 (135887658). Alternatively: L-Proline + NADP+ <=> (S)-1-Pyrroline-5-carboxylate + NADPH + H+ (R01251, EC 1.5.1.2). Catalysed by pyrroline-5-carboxylate reductase: PYCR1.
Step 4: L-Proline <=> (S)-1-Pyrroline-5-carboxylate. Reaction R01253.

## Reaction sequence 67 (genes listed for only part of it)
Step 1: GMP <=> Guanosine. GMP + H2O <=> Guanosine + Orthophosphate (R01227, EC 3.1.3.5). Catalysed by 5'-nucleotidase: 135873572, NT5C1B (135875542), 135878565, NT5C2 (135880906), NT5M (135885008), NT5C (135887909), NT5C1A (135893853).
Step 2: Guanosine <=> Guanine. Reaction R02147.
Step 3: Guanine <=> Xanthine. Reaction R01676.
Step 4: Xanthine <=> Urate. Xanthine + NAD+ + H2O <=> Urate + NADH + H+ (R02103, EC 1.17.1.4). Catalysed by xanthine dehydrogenase/oxidase: XDH (135875607). Alternatively: Xanthine + H2O + Oxygen <=> Urate + Hydrogen peroxide (R02107, EC 1.17.3.2). Catalysed by xanthine dehydrogenase/oxidase: XDH.

## Reaction sequence 68 (genes listed for only part of it)
Step 1: 3-Phospho-D-glycerate <=> 3-Phosphonooxypyruvate. Reaction R01513.
Step 2: 3-Phosphonooxypyruvate <=> O-Phospho-L-serine. O-Phospho-L-serine + 2-Oxoglutarate <=> 3-Phosphonooxypyruvate + L-Glutamate (R04173, EC 2.6.1.52). Catalysed by phosphoserine aminotransferase: PSAT1 (135880430).
Step 3: O-Phospho-L-serine <=> L-Serine. O-Phospho-L-serine + H2O <=> L-Serine + Orthophosphate (R00582, EC 3.1.3.3). Catalysed by phosphoserine phosphatase: PSPH (135891065).

## Reaction sequence 69 (genes listed for only part of it)
Step 1: 1D-myo-Inositol 1,3,4,5-tetrakisphosphate <=> 1D-myo-Inositol 1,3,4-trisphosphate. Reaction R03430.
Step 2: 1D-myo-Inositol 1,3,4-trisphosphate <=> D-myo-Inositol 3,4-bisphosphate. Reaction R03427.
Step 3: D-myo-Inositol 3,4-bisphosphate <=> 1D-myo-Inositol 3-phosphate. D-myo-Inositol 3,4-bisphosphate + H2O <=> 1D-myo-Inositol 3-phosphate + Orthophosphate (R04372, EC 3.1.3.66). Catalysed by inositol polyphosphate-4-phosphatase: INPP4A (135876866), INPP4B (135878935).
Step 4: 1D-myo-Inositol 3-phosphate <=> myo-Inositol. 1D-myo-Inositol 3-phosphate + H2O <=> myo-Inositol + Orthophosphate (R01187, EC 3.1.3.25). Catalysed by myo-inositol-1(or 4)-monophosphatase: IMPA1 (135874363), IMPA2 (135874556).

## Reaction sequence 70 (genes listed for only part of it)
Step 1: Propanoyl-CoA <=> (S)-Methylmalonyl-CoA. ATP + Propanoyl-CoA + HCO3- <=> ADP + Orthophosphate + (S)-Methylmalonyl-CoA (R01859, EC 6.4.1.3). Catalysed by propionyl-CoA carboxylase alpha subunit: PCCA (135882556); propionyl-CoA carboxylase beta subunit: PCCB (135883563).
Step 2: (S)-Methylmalonyl-CoA <=> (R)-Methylmalonyl-CoA. Reaction R02765.
Step 3: (R)-Methylmalonyl-CoA <=> Succinyl-CoA (R00833, EC 5.4.99.2). Catalysed by methylmalonyl-CoA mutase: MMUT (135875871).

## Reaction sequence 71 (genes listed for only part of it)
Step 1: D-Galactose <=> alpha-D-Galactose (R10619, EC 5.1.3.3). Catalysed by aldose 1-epimerase: GALM (135876124).
Step 2: alpha-D-Galactose <=> alpha-D-Galactose 1-phosphate. Reaction R01092.
Step 3: alpha-D-Galactose 1-phosphate + UDP-glucose <=> UDP-alpha-D-galactose + D-Glucose 1-phosphate. Reaction R00955.
Step 4: UDP-alpha-D-galactose <=> UDP-glucose. UDP-glucose <=> UDP-alpha-D-galactose (R00291, EC 5.1.3.2). Catalysed by UDP-glucose 4-epimerase: GALE (135893831).

## Reaction sequence 72 (genes listed for only part of it)
Step 1: Lactosylceramide <=> GM3. Reaction R05937.
Step 2: GM3 <=> GD3. CMP-N-acetylneuraminate + GM3 <=> CMP + GD3 (R05940, EC 2.4.3.8). Catalysed by alpha-N-acetylneuraminate alpha-2,8-sialyltransferase (sialyltransferase 8A): ST8SIA1 (135895330).
Step 3: GD3 <=> GT3. CMP-N-acetylneuraminate + GD3 <=> CMP + GT3 (R05947, EC 2.4.3.8). Catalysed by alpha-N-acetyl-neuraminate alpha-2,8-sialyltransferase (sialyltransferase 8E): ST8SIA5 (135880416); alpha-N-acetylneuraminate alpha-2,8-sialyltransferase (sialyltransferase 8A): ST8SIA1.

## Reaction sequence 73 (genes listed for only part of it)
Step 1: Octanoyl-[acp] <=> [Lipoyl-carrier protein E2]-N6-octanoyl-L-lysine. Reaction R12427.
Step 2: [Lipoyl-carrier protein E2]-N6-octanoyl-L-lysine <=> Enzyme N6-(dihydrolipoyl)lysine. [Lipoyl-carrier protein E2]-N6-octanoyl-L-lysine + [Fe-S] cluster scaffold protein carrying a [4Fe-4S]2+ cluster + 2 S-Adenosyl-L-methionine + 2 Reduced [2Fe-2S] ferredoxin + 8 H+ <=> Enzyme N6-(dihydrolipoyl)lysine + [Fe-S] cluster scaffold protein + 2 Hydrogen sulfide + 4 Fe2+ + 2 L-Methionine + 2 5'-Deoxyadenosine + 2 Oxidized [2Fe-2S] ferredoxin (R12423, EC 2.8.1.8). Catalysed by lipoyl synthase: LIAS (135879295).
Step 3: From the substrate of step 1: Octanoyl-[acp] <=> [Glycine cleavage system H]-N6-octanoyl-L-lysine. Reaction R12428.
Step 4: [Glycine cleavage system H]-N6-octanoyl-L-lysine <=> Dihydrolipoylprotein. [Glycine cleavage system H]-N6-octanoyl-L-lysine + [Fe-S] cluster scaffold protein carrying a [4Fe-4S]2+ cluster + 2 S-Adenosyl-L-methionine + 2 Reduced [2Fe-2S] ferredoxin + 8 H+ <=> Dihydrolipoylprotein + [Fe-S] cluster scaffold protein + 2 Hydrogen sulfide + 4 Fe2+ + 2 L-Methionine + 2 5'-Deoxyadenosine + 2 Oxidized [2Fe-2S] ferredoxin (R12424, EC 2.8.1.8). Catalysed by lipoyl synthase: LIAS.

## Further reactions
Cholesterol <=> 7alpha-Hydroxycholesterol. Cholesterol + Oxygen + [Reduced NADPH---hemoprotein reductase] <=> 7alpha-Hydroxycholesterol + [Oxidized NADPH---hemoprotein reductase] + H2O (R01463, EC 1.14.14.23). Catalysed by cholesterol 7alpha-monooxygenase: 135874930.
(25R)-3alpha,7alpha,12alpha-Trihydroxy-5beta-cholestan-26-oyl-CoA <=> (25S)-3alpha,7alpha,12alpha-Trihydroxy-5beta-cholestan-26-oyl-CoA (R08734, EC 5.1.99.4). Catalysed by alpha-methylacyl-CoA racemase: AMACR (135880376).
(25R)-3alpha,7alpha-Dihydroxy-5beta-cholestanoyl-CoA <=> (25S)-3alpha,7alpha-Dihydroxy-5beta-cholestanoyl-CoA (R08739, EC 5.1.99.4). Catalysed by alpha-methylacyl-CoA racemase: AMACR.
Isofucosterol <=> beta-Sitosterol. Isofucosterol + NADPH + H+ <=> beta-Sitosterol + NADP+ (R07488, EC 1.3.1.-). Catalysed by Delta24-sterol reductase: DHCR24.
24-Methylenecholesterol <=> Campesterol. 24-Methylenecholesterol + NADPH + H+ <=> Campesterol + NADP+ (R07493, EC 1.3.1.-). Catalysed by Delta24-sterol reductase: DHCR24.
(3S)-Citramalyl-CoA <=> Acetyl-CoA + Pyruvate (R00237, EC 4.1.3.25). Catalysed by (S)-citramalyl-CoA lyase: CLYBL (135882587).
OPC8-CoA <=> trans-2-Enoyl-OPC8-CoA. OPC8-CoA + FAD <=> trans-2-Enoyl-OPC8-CoA + FADH2 (R07888, EC 1.3.3.6). Catalysed by acyl-CoA oxidase: ACOX3, ACOX1.
3-Oxo-OPC8-CoA <=> OPC6-CoA. OPC6-CoA + Acetyl-CoA <=> CoA + 3-Oxo-OPC8-CoA (R07891, EC 2.3.1.16). Catalysed by acetyl-CoA acyltransferase 1: ACAA1.
OPC6-CoA <=> trans-2-Enoyl-OPC6-CoA. OPC6-CoA + FAD <=> trans-2-Enoyl-OPC6-CoA + FADH2 (R07892, EC 1.3.3.6). Catalysed by acyl-CoA oxidase: ACOX3, ACOX1.
3-Oxo-OPC6-CoA <=> OPC4-CoA. OPC4-CoA + Acetyl-CoA <=> CoA + 3-Oxo-OPC6-CoA (R07895, EC 2.3.1.16). Catalysed by acetyl-CoA acyltransferase 1: ACAA1.
OPC4-CoA <=> trans-2-Enoyl-OPC4-CoA. OPC4-CoA + FAD <=> trans-2-Enoyl-OPC4-CoA + FADH2 (R07896, EC 1.3.3.6). Catalysed by acyl-CoA oxidase: ACOX3, ACOX1.
3-Oxo-OPC4-CoA <=> (+)-7-Isojasmonic acid CoA. (+)-7-Isojasmonic acid CoA + Acetyl-CoA <=> CoA + 3-Oxo-OPC4-CoA (R07899, EC 2.3.1.16). Catalysed by acetyl-CoA acyltransferase 1: ACAA1.
Pyruvate <=> Oxaloacetate. ATP + Pyruvate + HCO3- <=> ADP + Orthophosphate + Oxaloacetate (R00344, EC 6.4.1.1). Catalysed by pyruvate carboxylase: PC (135881222).
Citrate <=> Acetyl-CoA. ATP + Citrate + CoA <=> ADP + Orthophosphate + Acetyl-CoA + Oxaloacetate (R00352, EC 2.3.3.8). Catalysed by ATP citrate (pro-S)-lyase: ACLY (135894657).
2-Oxoglutarate <=> L-Glutamate. L-Glutamate + NADP+ + H2O <=> 2-Oxoglutarate + Ammonia + NADPH + H+ (R00248, EC 1.4.1.3). Catalysed by glutamate dehydrogenase (NAD(P)+): GLUD1 (135881974).
D-Erythrose 4-phosphate + Glycerone phosphate <=> Sedoheptulose 1,7-bisphosphate. Sedoheptulose 1,7-bisphosphate <=> Glycerone phosphate + D-Erythrose 4-phosphate (R01829, EC 4.1.2.13). Catalysed by fructose-bisphosphate aldolase, class I: ALDOB, ALDOC.
Dihydropteroate <=> Dihydrofolate. ATP + Dihydropteroate + L-Glutamate <=> ADP + Orthophosphate + Dihydrofolate (R02237, EC 6.3.2.17). Catalysed by folylpolyglutamate synthase: FPGS (135891340).
Dihydrofolate <=> Tetrahydrofolate. Tetrahydrofolate + NAD+ <=> Dihydrofolate + NADH + H+ (R00936, EC 1.5.1.3). Catalysed by dihydrofolate reductase: DHFR (135880050).
Dihydrofolate <=> Tetrahydrofolate. Tetrahydrofolate + NADP+ <=> Dihydrofolate + NADPH + H+ (R00939, EC 1.5.1.3). Catalysed by dihydrofolate reductase: DHFR.
S-Adenosyl-L-methionine <=> S-Adenosylmethioninamine. S-Adenosyl-L-methionine + H+ <=> S-Adenosylmethioninamine + CO2 (R00178, EC 4.1.1.50). Catalysed by S-adenosylmethionine decarboxylase: AMD1 (135875719).
S-Methyl-5-thio-D-ribose 1-phosphate <=> S-Methyl-5-thio-D-ribulose 1-phosphate (R04420, EC 5.3.1.23). Catalysed by methylthioribose-1-phosphate isomerase: 135891872.
2,3-Diketo-5-methylthiopentyl-1-phosphate <=> 1,2-Dihydroxy-5-(methylthio)pent-1-en-3-one. 2,3-Diketo-5-methylthiopentyl-1-phosphate + H2O <=> 1,2-Dihydroxy-5-(methylthio)pent-1-en-3-one + Orthophosphate (R07395, EC 3.1.3.77). Catalysed by enolase-phosphatase E1: ENOPH1 (135879380).
1,2-Dihydroxy-5-(methylthio)pent-1-en-3-one <=> 4-Methylthio-2-oxobutanoic acid. 1,2-Dihydroxy-5-(methylthio)pent-1-en-3-one + Oxygen <=> 4-Methylthio-2-oxobutanoic acid + Formate (R07364, EC 1.13.11.54). Catalysed by 1,2-dihydroxy-3-keto-5-methylthiopentene dioxygenase: ADI1 (135875983).
4-Methylthio-2-oxobutanoic acid <=> L-Methionine. 4-Methylthio-2-oxobutanoic acid + L-Glutamate <=> L-Methionine + 2-Oxoglutarate (R07396, EC 2.6.1.5). Catalysed by tyrosine aminotransferase: TAT.
(S)-3-Hydroxy-3-methylglutaryl-CoA <=> (R)-Mevalonate. (R)-Mevalonate + CoA + 2 NADP+ <=> (S)-3-Hydroxy-3-methylglutaryl-CoA + 2 NADPH + 2 H+ (R02082, EC 1.1.1.34). Catalysed by hydroxymethylglutaryl-CoA reductase (NADPH): HMGCR (135880107).
Malonyl-[acp] methyl ester <=> 3-Ketoglutaryl-[acp] methyl ester. Malonyl-[acp] methyl ester + Malonyl-[acyl-carrier protein] <=> 3-Ketoglutaryl-[acp] methyl ester + CO2 + Acyl-carrier protein (R10115, EC 2.3.1.179). Catalysed by 3-oxoacyl-[acyl-carrier-protein] synthase II: OXSM.
Glutaryl-[acp] methyl ester <=> 3-Ketopimeloyl-[acp] methyl ester. Glutaryl-[acp] methyl ester + Malonyl-[acyl-carrier protein] <=> 3-Ketopimeloyl-[acp] methyl ester + CO2 + Acyl-carrier protein (R10119, EC 2.3.1.179). Catalysed by 3-oxoacyl-[acyl-carrier-protein] synthase II: OXSM.
Uridine <=> alpha-D-Ribose 1-phosphate. Uridine + Orthophosphate <=> Uracil + alpha-D-Ribose 1-phosphate (R01876, EC 2.4.2.3). Catalysed by uridine phosphorylase: UPP1 (135874859), UPP2 (135885791).
1-Phosphatidyl-D-myo-inositol <=> (GlcNAc)1 (Ino-P)1. UDP-N-acetyl-D-glucosamine + 1-Phosphatidyl-D-myo-inositol <=> UDP + G00143 (R05916, EC 2.4.1.198). Catalysed by phosphatidylinositol N-acetylglucosaminyltransferase subunit A: PIGA (135895257); phosphatidylinositol N-acetylglucosaminyltransferase subunit H: PIGH (135877545); phosphatidylinositol N-acetylglucosaminyltransferase subunit C: PIGC (135882566); phosphatidylinositol N-acetylglucosaminyltransferase subunit Q: PIGQ (135884792); phosphatidylinositol N-acetylglucosaminyltransferase subunit Y: PIGY (135879029).
(GlcN)1 (Ino(acyl)-P)1 (Man)2 <=> (GlcN)1 (Ino(acyl)-P)1 (Man)2 (EtN)1 (P)1. G13128 + Phosphatidylethanolamine <=> G00148 + 1,2-Diacyl-sn-glycerol (R12351, EC 2.7.-.-). Catalysed by GPI ethanolamine phosphate transferase 1: PIGN (135873531).
(GlcN)1 (Ino(acyl)-P)1 (Man)2 (EtN)1 (P)1 <=> (GlcN)1 (Ino(acyl)-P)1 (Man)3 (EtN)1 (P)1. Dolichyl phosphate D-mannose + G00148 <=> Dolichyl phosphate + G00149 (R05922, EC 2.4.1.-). Catalysed by GPI mannosyltransferase 3: PIGB (135884897).
(GlcN)1 (Ino(acyl)-P)1 (Man)3 (EtN)1 (P)1 <=> (GlcN)1 (Ino(acyl)-P)1 (Man)3 (EtN)2 (P)2. Phosphatidylethanolamine + G00149 <=> 1,2-Diacyl-sn-glycerol + G13044 (R08107, EC 2.7.-.-). Catalysed by GPI ethanolamine phosphate transferase 2/3 subunit F: PIGF (135876839).
(GlcN)1 (Ino(acyl)-P)1 (Man)3 (EtN)2 (P)2 <=> (GlcN)1 (Ino(acyl)-P)1 (Man)3 (EtN)3 (P)3. Phosphatidylethanolamine + G13044 <=> 1,2-Diacyl-sn-glycerol + G13152 (R12702, EC 2.7.-.-). Catalysed by GPI ethanolamine phosphate transferase 2/3 subunit F: PIGF; ethanolamine phosphate transferase 2 subunit G: PIGG (135880387).
L-Cystathionine <=> L-Homocysteine. L-Cystathionine + H2O <=> L-Homocysteine + Ammonia + Pyruvate (R01286, EC 4.4.1.13). Catalysed by kynurenine---oxoglutarate transaminase / cysteine-S-conjugate beta-lyase / glutamine---phenylpyruvate transaminase: KYAT3 (135882569), KYAT1 (135891393).
Cob(II)yrinate a,c diamide <=> Adenosyl cobyrinate a,c diamide. 2 ATP + 2 Cob(II)yrinate a,c diamide + [Reduced NADPH---hemoprotein reductase] <=> 2 Triphosphate + 2 Adenosyl cobyrinate a,c diamide + [Oxidized NADPH---hemoprotein reductase] (R12184, EC 2.5.1.17). Catalysed by cob(I)alamin adenosyltransferase: MMAB (135890581).
5-Carboxy-2-pentenoyl-CoA <=> (3S)-3-Hydroxyadipyl-CoA. 5-Carboxy-2-pentenoyl-CoA + H2O <=> (3S)-3-Hydroxyadipyl-CoA (R06942, EC 4.2.1.17). Catalysed by enoyl-CoA hydratase: ECHS1; enoyl-CoA hydratase / 3-hydroxyacyl-CoA dehydrogenase / 3,2-trans-enoyl-CoA isomerase: EHHADH; enoyl-CoA hydratase / long-chain 3-hydroxyacyl-CoA dehydrogenase: HADHA.
(3S)-3-Hydroxyadipyl-CoA <=> 3-Oxoadipyl-CoA. (3S)-3-Hydroxyadipyl-CoA + NAD+ <=> 3-Oxoadipyl-CoA + NADH + H+ (R06941, EC 1.1.1.35). Catalysed by 3-hydroxyacyl-CoA dehydrogenase: HADH; enoyl-CoA hydratase / 3-hydroxyacyl-CoA dehydrogenase / 3,2-trans-enoyl-CoA isomerase: EHHADH.
L-Tryptophan <=> L-Formylkynurenine. L-Tryptophan + Oxygen <=> L-Formylkynurenine (R00678, EC 1.13.11.11). Catalysed by tryptophan 2,3-dioxygenase: TDO2 (135879501).
Nicotinate D-ribonucleotide <=> Deamino-NAD+. ATP + Nicotinate D-ribonucleotide <=> Diphosphate + Deamino-NAD+ (R03005, EC 2.7.7.1, 2.7.7.18). Catalysed by nicotinamide mononucleotide adenylyltransferase: NMNAT2 (135883037), NMNAT1 (135893465).
Deamino-NAD+ <=> NAD+. ATP + Deamino-NAD+ + L-Glutamine + H2O <=> AMP + Diphosphate + NAD+ + L-Glutamate (R00257, EC 6.3.5.1). Catalysed by NAD+ synthase (glutamine-hydrolysing): NADSYN1 (135878285).
2-Polyprenyl-3-methyl-6-methoxy-1,4-benzoquinone <=> 2-Polyprenyl-3-methyl-5-hydroxy-6-methoxy-1,4-benzoquinone. 2-Polyprenyl-3-methyl-6-methoxy-1,4-benzoquinone + NADH + Oxygen <=> 2-Polyprenyl-3-methyl-5-hydroxy-6-methoxy-1,4-benzoquinone + NAD+ + H2O (R13408, EC 1.14.13.253). Catalysed by 3-demethoxyubiquinone 3-hydroxylase (NADH): COQ7 (135884479).
Oxaloacetate <=> L-Aspartate. L-Aspartate + 2-Oxoglutarate <=> Oxaloacetate + L-Glutamate (R00355, EC 2.6.1.1). Catalysed by aspartate aminotransferase, mitochondrial: GOT2.
Glycine <=> 5-Aminolevulinate. Succinyl-CoA + Glycine <=> 5-Aminolevulinate + CoA + CO2 (R00830, EC 2.3.1.37). Catalysed by 5-aminolevulinate synthase: ALAS1 (135881001).
(R)-4'-Phosphopantothenoyl-L-cysteine <=> Pantetheine 4'-phosphate. (R)-4'-Phosphopantothenoyl-L-cysteine <=> Pantetheine 4'-phosphate + CO2 (R03269, EC 4.1.1.36). Catalysed by phosphopantothenoylcysteine decarboxylase: PPCDC (135884581).
7,8-Dihydroneopterin 3'-triphosphate <=> 6-Carboxy-5,6,7,8-tetrahydropterin. 7,8-Dihydroneopterin 3'-triphosphate + H2O <=> 6-Carboxy-5,6,7,8-tetrahydropterin + Acetaldehyde + Triphosphate (R09959, EC 4.1.2.50). Catalysed by 6-pyruvoyltetrahydropterin/6-carboxytetrahydropterin synthase: PTS (135889337).
Acetate <=> Acetyl-CoA. ATP + Acetate + CoA <=> AMP + Diphosphate + Acetyl-CoA (R00235, EC 6.2.1.1). Catalysed by acetyl-CoA synthetase: ACSS1 (135875801), 135877688, ACSS2 (135886544).
2-Amino-3-carboxymuconate semialdehyde <=> 2-Aminomuconate semialdehyde. 2-Amino-3-carboxymuconate semialdehyde <=> 2-Aminomuconate semialdehyde + CO2 (R04323, EC 4.1.1.45). Catalysed by aminocarboxymuconate-semialdehyde decarboxylase: ACMSD (135885831).
2-Aminomuconate semialdehyde <=> 2-Aminomuconate. 2-Aminomuconate semialdehyde + NAD+ + H2O <=> 2-Aminomuconate + H+ + NADH (R03889, EC 1.2.1.32). Catalysed by aminomuconate-semialdehyde dehydrogenase: ALDH8A1 (135876824).
Formate + Tetrahydrofolate <=> 10-Formyltetrahydrofolate. Tetrahydrofolate + Formate + ATP <=> ADP + Orthophosphate + 10-Formyltetrahydrofolate (R00943, EC 6.3.4.3). Catalysed by monofunctional C1-tetrahydrofolate synthase, mitochondrial: MTHFD1L (135875533).
2-Oxo-3-hydroxy-4-phosphobutanoate <=> O-Phospho-4-hydroxy-L-threonine. O-Phospho-4-hydroxy-L-threonine + 2-Oxoglutarate <=> 2-Oxo-3-hydroxy-4-phosphobutanoate + L-Glutamate (R05085, EC 2.6.1.52). Catalysed by phosphoserine aminotransferase: PSAT1.
IMP <=> Inosine. IMP + H2O <=> Inosine + Orthophosphate (R01126, EC 3.1.3.5). Catalysed by 5'-nucleotidase: 135873572, NT5C1B, 135878565, NT5C2, NT5M, NT5C, NT5C1A.
AMP <=> Adenosine. AMP + H2O <=> Adenosine + Orthophosphate (R00183, EC 3.1.3.5). Catalysed by 5'-nucleotidase: 135873572, NT5C1B, 135878565, NT5C2, NT5M, NT5C, NT5C1A.
Hypoxanthine <=> Xanthine. Hypoxanthine + NAD+ + H2O <=> Xanthine + NADH + H+ (R01768, EC 1.17.1.4). Catalysed by xanthine dehydrogenase/oxidase: XDH.
Hypoxanthine <=> Xanthine. Hypoxanthine + Oxygen + H2O <=> Xanthine + Hydrogen peroxide (R01769, EC 1.17.3.2). Catalysed by xanthine dehydrogenase/oxidase: XDH.
L-Tryptophan <=> Tryptamine. L-Tryptophan <=> Tryptamine + CO2 (R00685, EC 4.1.1.105, 4.1.1.28). Catalysed by aromatic-L-amino-acid/L-tryptophan decarboxylase: DDC.
Androsterone <=> Androstan-3alpha,17beta-diol. Androstan-3alpha,17beta-diol + NAD+ <=> Androsterone + NADH + H+ (R13039, EC 1.1.1.-). Catalysed by hydroxysteroid 17beta dehydrogenase 11: 135879324.
2-trans,6-trans-Farnesal <=> Farnesoic acid. 2-trans,6-trans-Farnesal + NAD+ + H2O <=> Farnesoic acid + NADH + H+ (R08146, EC 1.2.1.3). Catalysed by aldehyde dehydrogenase (NAD+): ALDH2 (135890615).
Carbamoyl phosphate <=> N-Carbamoyl-L-aspartate. Carbamoyl phosphate + L-Aspartate <=> Orthophosphate + N-Carbamoyl-L-aspartate (R01397, EC 2.1.3.2). Catalysed by carbamoyl-phosphate synthase / aspartate carbamoyltransferase / dihydroorotase: CAD.
N-Carbamoyl-L-aspartate <=> (S)-Dihydroorotate. (S)-Dihydroorotate + H2O <=> N-Carbamoyl-L-aspartate (R01993, EC 3.5.2.3). Catalysed by carbamoyl-phosphate synthase / aspartate carbamoyltransferase / dihydroorotase: CAD.
Orotate + 5-Phospho-alpha-D-ribose 1-diphosphate <=> Orotidine 5'-phosphate. Orotidine 5'-phosphate + Diphosphate <=> Orotate + 5-Phospho-alpha-D-ribose 1-diphosphate (R01870, EC 2.4.2.10). Catalysed by uridine monophosphate synthetase: UMPS (135885657).
Orotidine 5'-phosphate <=> UMP. Orotidine 5'-phosphate <=> UMP + CO2 (R00965, EC 4.1.1.23). Catalysed by uridine monophosphate synthetase: UMPS.
Allantoate <=> Urea. Allantoate + H2O <=> (S)-Ureidoglycolate + Urea (R02422, EC 3.5.3.4). Catalysed by allantoicase: ALLC (135876618).
L-Threonine <=> 2-Oxobutanoate. L-Threonine <=> 2-Oxobutanoate + Ammonia (R00996, EC 4.3.1.19). Catalysed by threonine dehydratase: 135881544.
7,8-Dihydroneopterin 3'-triphosphate <=> 6-Pyruvoyltetrahydropterin. 7,8-Dihydroneopterin 3'-triphosphate <=> 6-Pyruvoyltetrahydropterin + Triphosphate (R04286, EC 4.2.3.12). Catalysed by 6-pyruvoyltetrahydropterin/6-carboxytetrahydropterin synthase: PTS.
L-Tyrosine <=> Tyramine. L-Tyrosine <=> Tyramine + CO2 (R00736, EC 4.1.1.28). Catalysed by aromatic-L-amino-acid/L-tryptophan decarboxylase: DDC.
(2R)-3-Sulfolactate <=> 3-Sulfopyruvate. (2R)-3-Sulfolactate + NAD+ <=> 3-Sulfopyruvate + NADH + H+ (R07136, EC 1.1.1.37). Catalysed by malate dehydrogenase: MDH1; malate dehydrogenase: MDH2.
L-Aspartate <=> beta-Alanine. L-Aspartate <=> beta-Alanine + CO2 (R00489, EC 4.1.1.15). Catalysed by glutamate decarboxylase: GAD2, GAD1.
Pantothenate <=> D-4'-Phosphopantothenate. ATP + Pantothenate <=> ADP + D-4'-Phosphopantothenate (R03018, EC 2.7.1.33). Catalysed by type II pantothenate kinase: PANK2 (135878997), PANK3 (135882237).
(GlcNAc)2 (Man)9 (Asn)1 <=> (GlcNAc)2 (Man)8 (Asn)1. H2O + G00011 <=> D-Mannose + G10694 (R06722, EC 3.2.1.209). Catalysed by endoplasmic reticulum Man9GlcNAc2 1,2-alpha-mannosidase: MAN1B1 (135891292).
(GlcNAc)2 (Man)8 (Asn)1 <=> (GlcNAc)2 (Man)5 (Asn)1. G10694 + 3 H2O <=> G00012 + 3 D-Mannose (R12479, EC 3.2.1.113). Catalysed by mannosyl-oligosaccharide alpha-1,2-mannosidase: MAN1A1 (135875629), MAN1A2 (135882091), MAN1C1 (135893759).
(GalNAc)2 (GlcA)1 (LIdoA)1 (S)2 <=> (GalNAc)2 (GlcA)1 (S)2. G13042 + H2O <=> G12336 + L-Iduronic acid (R07822, EC 3.2.1.76). Catalysed by L-iduronidase: IDUA.
(GalNAc)2 (GlcA)1 (S)1 <=> DWA-2. G13043 + H2O <=> DWA-2 + N-Acetylgalactosamine (R07824, EC 3.2.1.35). Catalysed by hyaluronoglucosaminidase: HYAL4 (135875945), 135884736.
L-Serine <=> Pyruvate. L-Serine <=> Pyruvate + Ammonia (R00220, EC 4.3.1.19). Catalysed by threonine dehydratase: 135881544.
3-Aminopropanal <=> beta-Alanine. 3-Aminopropanal + NAD+ + H2O <=> beta-Alanine + NADH + H+ (R00904, EC 1.2.1.3). Catalysed by aldehyde dehydrogenase (NAD+): ALDH2; aldehyde dehydrogenase family 9 member A1: ALDH9A1 (135882514); aldehyde dehydrogenase family 7 member A1: ALDH7A1.
dTDP-glucose <=> dTDP-4-oxo-6-deoxy-D-glucose. dTDP-glucose <=> dTDP-4-oxo-6-deoxy-D-glucose + H2O (R06513, EC 4.2.1.46). Catalysed by dTDP-glucose 4,6-dehydratase: TGDS (135885035).
N-Acetyl-alpha-D-galactosamine 1-phosphate <=> UDP-N-acetyl-D-galactosamine. UTP + N-Acetyl-alpha-D-galactosamine 1-phosphate <=> Diphosphate + UDP-N-acetyl-D-galactosamine (R10183, EC 2.7.7.83). Catalysed by UDP-N-acetylglucosamine/UDP-N-acetylgalactosamine diphosphorylase: UAP1, UAP1L1.

The pathway described above: Metabolic pathways - Emys orbicularis (European pond turtle)
KEGG pathway eob01100
